One subsystem of Generated by homology with MetaCyc database (JunGeng/Microbiota-D3), a genome-scale metabolic model of Veillonella sp. oral taxon 158 str. F0412: 4 reactions and 4 genes.

reaction | equation | compartment | EC | gene rule | PMID
isochorismate synthase;vibriobactin-specific isochorismate synthase | chorismate ⇌ isochorismate | system | 5.4.4.2 | WP_043006017.1 | -
o-succinylbenzoate synthase;O-succinylbenzoate synthase | (1R,6R)-6-hydroxy-2-succinylcyclohexa-2,4-diene-1-carboxylate → 2-succinylbenzoate + H2O | system | 4.2.1.113 | WP_009352117.1 | -
2-succinylbenzoate--CoA ligase;o-succinylbenzoatemdashCoA ligase;o-succinylbenzoate--CoA ligase;O-succinylbenzoate-CoA ligase | ATP + CoA + 2-succinylbenzoate → AMP + 4-(2'-carboxyphenyl)-4-oxobutyryl-CoA + diphosphate | system | 6.2.1.26 | WP_009352201.1 | -
1,4-dihydroxy-2-naphthoyl-CoA synthase | 4-(2'-carboxyphenyl)-4-oxobutyryl-CoA + H+ → 1,4-dihydroxy-2-naphthoyl-CoA + H2O | system | 4.1.3.36 | WP_009352025.1 | -

Genes: WP_043006017.1, WP_009352117.1, WP_009352201.1, WP_009352025.1

Subsystem: 2-carboxy-1,4-naphthoquinol biosynthesis